Glycine, serine and threonine metabolism in Actinobaculum sp. oral taxon 183
Subsystem of 712888.0 (lanl/friendlyNets), a genome-scale metabolic model of Actinobaculum sp. oral taxon 183. It holds 18 reactions and 19 genes.
The model file names no subsystems; reactions are grouped by the subsystem or pathway that their identifiers have in BiGG, VMH, KEGG or MetaCyc, so a group may be only a fragment of its pathway.

reaction | equation | compartment | EC | gene rule | PMID
rxn00337_c0: ATP:L-aspartate 4-phosphotransferase | ATP + L-Aspartate <-> 4-Phospho-L-aspartate + ADP | cytosol | 2.7.2.4 | ERH14575.1 | -
rxn01643_c0: L-Aspartate-4-semialdehyde:NADP+ oxidoreductase (phosphorylating) | NADPH + H+ + 4-Phospho-L-aspartate -> NADP + Phosphate + L-Aspartate4-semialdehyde | cytosol | 1.2.1.11 | ERH14574.1 | -
rxn01301_c0: L-Homoserine:NAD+ oxidoreductase | L-Homoserine + NAD <-> NADH + H+ + L-Aspartate4-semialdehyde | cytosol | 1.1.1.3 | ERH18784.1 | -
rxn01302_c0: L-Homoserine:NADP+ oxidoreductase | NADP + L-Homoserine <-> NADPH + H+ + L-Aspartate4-semialdehyde | cytosol | 1.1.1.3 | ERH18784.1 | -
rxn01102_c0: ATP:(R)-glycerate 3-phosphotransferase | Glycerate + ATP -> 3-Phosphoglycerate + ADP + H+ | cytosol | 2.7.1.31 | ERH16998.1 | -
rxn01101_c0: 3-Phospho-D-glycerate:NAD+ 2-oxidoreductase | NAD + 3-Phosphoglycerate <-> 3-Phosphonooxypyruvate + NADH + H+ | cytosol | 1.1.1.95 | ERH19822.1 or ERH20300.1 or ERH15271.1 or ERH19366.1 or ERH15050.1 | -
rxn02914_c0: 3-Phosphoserine:2-oxoglutarate aminotransferase | 2-Oxoglutarate + phosphoserine <-> L-Glutamate + 3-Phosphonooxypyruvate | cytosol | 2.6.1.52 | ERH16606.1 | -
rxn00692_c0: 5,10-Methylenetetrahydrofolate:glycine hydroxymethyltransferase | H2O + Glycine + 5-10-Methylenetetrahydrofolate <-> Tetrahydrofolate + L-Serine | cytosol | 2.1.2.1 | ERH16797.1 | -
rxn00165_c0: L-serine ammonia-lyase | L-Serine -> NH3 + Pyruvate | cytosol | 4.2.1.13, 4.3.1.17, 4.3.1.19 | ERH17347.1 or (ERH20140.1 and ERH20140.1) | -
rxn01964_c0: L-serine hydro-lyase [adding 1-C-(indol-3-yl)glycerol 3-phosphate; L-tryptophan and glyceraldehyde-3-phosphate-forming] | L-Serine + Indoleglycerol phosphate -> H2O + L-Tryptophan + Glyceraldehyde3-phosphate | cytosol | 4.2.1.20 | ERH19765.1 and ERH19764.1 | -
rxn15167_c0: L-serine hydro-lyase (adding homocysteine; L-cystathionine-forming) | L-Serine + Homocysteine -> H2O + (2R)-2-azaniumyl-4-{[(2R)-2-azaniumyl-2-carboxylatoethyl]sulfanyl}butanoate | cytosol | 4.2.1.22 | - | -
rxn30633_c0: CYSTAGLY-RXN | H2O + (2R)-2-azaniumyl-4-{[(2R)-2-azaniumyl-2-carboxylatoethyl]sulfanyl}butanoate -> NH3 + L-Cysteine + 2-Oxobutyrate | cytosol | - | - | -
rxn01300_c0: ATP:L-homoserine O-phosphotransferase | ATP + L-Homoserine -> O-Phospho-L-homoserine + ADP + H+ | cytosol | 2.7.1.39 | ERH18782.1 | -
rxn01069_c0: O-phospho-L-homoserine phosphate-lyase (adding water;L-threonine-forming) | H2O + O-Phospho-L-homoserine -> Phosphate + L-Threonine | cytosol | 4.2.3.1, 4.2.99.2 | ERH18783.1 | -
rxn00737_c0: L-threonine ammonia-lyase (2-oxobutanoate-forming) | L-Threonine -> 2-Oxobutyrate + NH3 | cytosol | 4.3.1.19 | ERH17347.1 | -
rxn01068_c0: L-Threonine:NAD+ oxidoreductase | NAD + L-Threonine <-> L-2-Amino-acetoacetate + NADH + H+ | cytosol | 1.1.1.103 | ERH19881.1 | -
rxn00420_c0: O-phospho-L-serine phosphohydrolase | phosphoserine + H2O -> Phosphate + L-Serine | cytosol | 3.1.3.3 | ERH16952.1 | -
rxn00599_c0: Succinyl-CoA:glycine C-succinyl-transferase(decarboxylating) | Glycine + H+ + Succinyl-CoA -> CoA + CO2 + 5-Aminolevulinate | cytosol | 2.3.1.37 | - | -